One subsystem of AGORA2 Megasphaera nov ERR1022370, a genome-scale metabolic model of Megasphaera nov ERR1022370, version 2.01: 24 reactions and 29 genes.
Reactions are grouped by the subsystem they have in other AGORA2 strains.

1. alcohol dehydrogenase (ethanol), EC 1.1.1.1, 1.1.1.71
   Ethanol + NAD+ ⇌ Acetaldehyde + H+ + NADH  (cytoplasm)
   Genes: ERR1022370.contigs.RAST.CDS.1703 or ERR1022370.contigs.RAST.CDS.2440 or ERR1022370.contigs.RAST.CDS.1036 or ERR1022370.contigs.RAST.CDS.1362

2. Aldehyde Dehydrogenase (Acetaldehyde, NAD), EC 1.2.1.3, 1.2.1.5
   Acetaldehyde + H2O + NAD+ → Acetate + 2 H+ + NADH  (cytoplasm)
   Genes: ERR1022370.contigs.RAST.CDS.2337

3. fructose-1-phosphate kinase, EC 2.7.1.56
   ATP + D-Fructose 1-phosphate → ADP + D-Fructose 1,6-bisphosphate + H+  (cytoplasm)
   Genes: unknown gene and ERR1022370.contigs.RAST.CDS.1069

4. Fructose-Bisphosphate Aldolase, EC 4.1.2.13
   D-Fructose 1,6-bisphosphate ⇌ Dihydroxyacetone phosphate + Glyceraldehyde 3-phosphate  (cytoplasm)
   Genes: ERR1022370.contigs.RAST.CDS.1204

5. Triose-Phosphate Isomerase, EC 5.3.1.1
   Dihydroxyacetone phosphate ⇌ Glyceraldehyde 3-phosphate  (cytoplasm)
   Genes: ERR1022370.contigs.RAST.CDS.677

6. Glyceraldehyde-3-Phosphate Dehydrogenase, EC 1.2.1.12, 1.2.1.59
   Glyceraldehyde 3-phosphate + NAD+ + phosphate ⇌ 3-Phospho-D-glyceroyl phosphate + H+ + NADH  (cytoplasm)
   Genes: ERR1022370.contigs.RAST.CDS.673

7. Phosphoglycerate Kinase, EC 2.7.2.3
   3-Phospho-D-glycerate + ATP ⇌ 3-Phospho-D-glyceroyl phosphate + ADP  (cytoplasm)
   Genes: ERR1022370.contigs.RAST.CDS.676

8. Fructose-Bisphosphatase, EC 3.1.3.11
   D-Fructose 1,6-bisphosphate + H2O → D-Fructose 6-phosphate + phosphate  (cytoplasm)
   Genes: ERR1022370.contigs.RAST.CDS.843 or ERR1022370.contigs.RAST.CDS.497

9. beta-D-Glucose 6-phosphate ketol-isomerase, EC 5.3.1.9
   beta-D-glucose 6-phosphate ⇌ D-Fructose 6-phosphate  (cytoplasm)
   Genes: ERR1022370.contigs.RAST.CDS.1294

10. Phosphofructokinase, EC 2.7.1.11
   ATP + D-Fructose 6-phosphate → ADP + D-Fructose 1,6-bisphosphate + H+  (cytoplasm)
   Genes: ERR1022370.contigs.RAST.CDS.1589

11. Glucose-6-Phosphate Isomerase, EC 5.3.1.9
   D-Glucose 6-phosphate ⇌ D-Fructose 6-phosphate  (cytoplasm)
   Genes: ERR1022370.contigs.RAST.CDS.1294

12. aldose 1-epimerase (glucose), reversible, EC 5.1.3.3
   beta D-glucose ⇌ D-glucose  (cytoplasm)
   Genes: ERR1022370.contigs.RAST.CDS.1930

13. Hexokinase (D-Glucose:ATP), EC 2.7.1.1, 2.7.1.2
   ATP + D-glucose → ADP + D-Glucose 6-phosphate + H+  (cytoplasm)
   Genes: ERR1022370.contigs.RAST.CDS.2146

14. alpha-D-Glucose 6-phosphate ketol-isomerase, EC 5.3.1.9
   D-Glucose 6-phosphate ⇌ beta-D-glucose 6-phosphate  (cytoplasm)
   Genes: ERR1022370.contigs.RAST.CDS.1294

15. Phosphoglucomutase, EC 5.4.2.2, 5.4.2.5, 5.4.2.8
   D-Glucose 1-phosphate ⇌ D-Glucose 6-phosphate  (cytoplasm)
   Genes: ERR1022370.contigs.RAST.CDS.195

16. glucose-1-phosphate adenylyltransferase, EC 2.7.7.27
   ATP + D-Glucose 1-phosphate + H+ → ADP alpha-D-glucoside(2-) + Diphosphate  (cytoplasm)
   Genes: ERR1022370.contigs.RAST.CDS.1840 and ERR1022370.contigs.RAST.CDS.1839

17. ATPD-glucose 6-phosphotransferase, EC 2.7.1.1
   ATP + beta D-glucose → ADP + beta-D-glucose 6-phosphate + H+  (cytoplasm)
   Genes: ERR1022370.contigs.RAST.CDS.2146

18. L-Lactate Dehydrogenase, EC 1.1.1.27
   L-lactate + NAD+ ⇌ H+ + NADH + Pyruvate  (cytoplasm)
   Genes: ERR1022370.contigs.RAST.CDS.2412 or ERR1022370.contigs.RAST.CDS.2186 or ERR1022370.contigs.RAST.CDS.1801 or ERR1022370.contigs.RAST.CDS.1282

19. phosphoenolpyruvate synthase, EC 2.7.9.2
   ATP + H2O + Pyruvate → AMP + 2 H+ + Phosphoenolpyruvate + phosphate  (cytoplasm)
   Genes: ERR1022370.contigs.RAST.CDS.1278

20. Pyruvate Kinase, EC 2.7.1.40
   ADP + H+ + Phosphoenolpyruvate → ATP + Pyruvate  (cytoplasm)
   Genes: ERR1022370.contigs.RAST.CDS.1275

21. pyruvate dehydrogenase (dihydrolipoamide dehydrogenase), EC 1.8.1.4
   dihydrolipoamide + NAD+ → H+ + lipoamide + NADH  (cytoplasm)
   Genes: ERR1022370.contigs.RAST.CDS.1222

22. Phosphofructokinase, EC 2.7.1.11
   ATP + D-Tagatose 6-phosphate → ADP + H+ + D-Tagatose 1,6-biphosphate  (cytoplasm)
   Genes: (ERR1022370.contigs.RAST.CDS.1069 and unknown gene) or ERR1022370.contigs.RAST.CDS.1589

23. Phosphoglycerate Mutase, EC 5.4.2.1, 5.4.2.11, 5.4.2.12
   D-Glycerate 2-phosphate ⇌ 3-Phospho-D-glycerate  (cytoplasm)
   Genes: ERR1022370.contigs.RAST.CDS.300 or ERR1022370.contigs.RAST.CDS.1924 or ERR1022370.contigs.RAST.CDS.674

24. D-Glyceraldehyde:NAD+ Oxidoreductase Ec:1.2.1.3
   D-Glyceraldehyde + H2O + NAD+ ⇌ D-glycerate + 2 H+ + NADH  (cytoplasm)
   Genes: ERR1022370.contigs.RAST.CDS.2337

Subsystem: Glycolysis/gluconeogenesis